One subsystem of matlab_r5 (LabFisUFV/lista-GEM), a genome-scale metabolic model of Rhodotorula toruloides: 12 reactions and 10 genes.

1. 3,4-dihydroxy-2-butanone-4-phosphate synthase, EC 4.1.99.12
   D-ribulose 5-phosphate → 2-hydroxy-3-oxobutyl phosphate + formate + H+  (cytoplasm)
   Genes: RHTO_05534
   Note: Included by getModelFromHomology

2. riboflavin synthase, EC 2.5.1.78
   2-hydroxy-3-oxobutyl phosphate + 5-amino-6-(D-ribitylamino)uracil → 6,7-dimethyl-8-(1-D-ribityl)lumazine + 2 H2O + phosphate  (cytoplasm)
   Genes: RHTO_04229
   Note: Included by getModelFromHomology

3. riboflavin synthase, EC 2.5.1.9
   2 6,7-dimethyl-8-(1-D-ribityl)lumazine → 5-amino-6-(D-ribitylamino)uracil + riboflavin  (cytoplasm)
   Genes: RHTO_04903
   Note: Included by getModelFromHomology

4. riboflavin kinase, EC 2.7.1.26
   ATP + riboflavin → ADP + FMN + H+  (cytoplasm)
   Genes: RHTO_01320
   Note: Included by getModelFromHomology

5. FMN adenylyltransferase, EC 2.7.7.2
   ATP + FMN + H+ → diphosphate + FAD  (cytoplasm)
   Genes: RHTO_00614
   Note: Included by getModelFromHomology

6. acid phosphatase (secreted), EC 3.1.3.2
   FMN + H2O → phosphate + riboflavin  (extracellular)
   Genes: RHTO_00655
   Note: Included by getModelFromHomology

7. GTP cyclohydrolase II, EC 3.5.4.25
   GTP + 3 H2O → 2,5-diamino-4-hydroxy-6-(5-phosphoribosylamino)pyrimidine + diphosphate + formate + 2 H+  (cytoplasm)
   Genes: RHTO_04953
   Note: Included by getModelFromHomology

8. 2,5-diamino-6-ribosylamino-4(3H)-pyrimidinone 5'-phosphate reductase (NADPH), EC 1.1.1.302
   2,5-diamino-4-hydroxy-6-(5-phosphoribosylamino)pyrimidine + H+ + NADPH → 2,5-diamino-6-(5-phosphono)ribitylamino-4(3H)-pyrimidinone + NADP(+)  (cytoplasm)
   Genes: RHTO_04544
   Note: Included by getModelFromHomology

9. 2,5-diamino-6-ribitylamino-4(3H)-pyrimidinone 5'-phosphate deaminase, EC 3.5.4.26, 5.4.99.28
   2,5-diamino-6-(5-phosphono)ribitylamino-4(3H)-pyrimidinone + H+ + H2O → 5-amino-6-(5-phosphoribitylamino)uracil + ammonium  (cytoplasm)
   Genes: RHTO_05066
   Note: Included by getModelFromHomology

10. riboflavin kinase, EC 2.7.1.26
   ATP + riboflavin → ADP + FMN + H+  (mitochondrion)
   Genes: RHTO_01320
   Note: Included by getModelFromHomology

11. thiamin diphosphatase, EC 3.1.3.2
   2 H2O + TDP → H+ + 2 phosphate + thiamine  (extracellular)
   Genes: RHTO_07522
   Note: Identified from homology, manual curation

12. thiamin phosphatase, EC 3.1.3.2
   H2O + TMP → phosphate + thiamine  (extracellular)
   Genes: RHTO_07522
   Note: Identified from homology, manual curation

Subsystem: Riboflavin metabolism